One subsystem of Path2Models BMID000000141468, a genome-scale metabolic model of Caenorhabditis elegans: 19 reactions and 27 genes.
The model assigns no subsystems; reactions are grouped by the KEGG pathway of their KEGG reaction, so a group may be only a fragment of its pathway. Arrows are two-way because the pipeline did not curate directions.

1. inosine triphosphate pyrophosphatase, EC 3.6.1.19
   H2O + 6-Thioinosine-5'-triphosphate <=> H(+) + diphosphate(3-) + 6-Thioinosine 5'-monophosphate  (intracellular)
   Genes: CELE_ZC395_7

2. 6-thioinosine 5'-monophosphate:diphosphate phospho-D-ribosyltransferase, EC 2.4.2.8
   purine-6-thiol + 5-phosphoribosyl diphosphate <=> diphosphate(3-) + 6-Thioinosine 5'-monophosphate  (intracellular)
   Genes: CELE_Y105E8B_5

3. 6-thioinosine 5'-monophosphate:NAD+ oxidoreductase, EC 1.1.1.205
   H2O + NAD(+) + 6-Thioinosine 5'-monophosphate <=> H(+) + NADH(2-) + 6-Thioxanthine 5'-monophosphate  (intracellular)
   Genes: CELE_T22D1_3

4. 6-methylthiopurine 5'-monophosphate ribonucleotide:diphosphate phospho-D-ribosyltransferase, EC 2.4.2.8
   6-methylthiopurine + 5-phosphoribosyl diphosphate <=> diphosphate(3-) + 6-Methylthioinosine-5'-monophosphate  (intracellular)
   Genes: CELE_Y105E8B_5

5. 6-thioguanosine monophosphate:diphosphate phospho-D-ribosyltransferase, EC 2.4.2.8
   diphosphate(3-) + 6-Thioguanosine monophosphate <=> Thioguanine + 5-phosphoribosyl diphosphate  (intracellular)
   Genes: CELE_Y105E8B_5

6. 5-fluorouridine monophosphate:diphosphate phospho-alpha-D-ribosyl-transferase, EC 2.4.2.10, 2.4.2.9
   5-phosphoribosyl diphosphate + 5-FU <=> diphosphate(3-) + 5-Fluorouridine monophosphate  (intracellular)
   Genes: CELE_T07C4_1

7. ATP:5-fluorouridine 5'-phosphotransferase, EC 2.7.1.48
   ATP + 5-fluorouridine <=> ADP + 5-Fluorouridine monophosphate  (intracellular)
   Genes: CELE_B0001_4

8. 6-mercaptopurin:oxygen oxidoreductase, EC 1.17.3.2
   2 hydrogen peroxide + 6-Thiourate <=> purine-6-thiol + 2 H2O + 2 dioxygen  (intracellular)
   Genes: CELE_F55B11_1

9. 5-fluorouridine:phosphate alpha-D-ribosyltransferase, EC 2.4.2.3
   5-fluorouridine + phosphate <=> alpha-D-ribose 1-phosphate(2-) + 5-FU  (intracellular)
   Genes: CELE_ZK783_2

10. 5,6-dihydro-5-fluorouracil:NADP+ 5-oxidoreductase, EC 1.3.1.1, 1.3.1.2
   H(+) + NADPH + 5-FU <=> NADP(+) + 5,6-Dihydro-5-fluorouracil  (intracellular)
   Genes: CELE_C25F6_3

11. 5,6-dihydro-5-fluorouracil amidohydrolase, EC 3.5.2.2
   H2O + 5,6-Dihydro-5-fluorouracil <=> H(+) + 2-Fluoro-3-ureidopropionic acid  (intracellular)
   Genes: CELE_C47E12_8

12. alpha-fluoro-beta-ureidopropionic acid amidohydrolase, EC 3.5.1.6
   2 H(+) + H2O + 2-Fluoro-3-ureidopropionic acid <=> alpha-Fluoro-beta-alanine + CO(2) + NH4(+)  (intracellular)
   Genes: CELE_F13H8_7

13. capecitabine hydrolase, EC 3.1.1.1
   H2O + capecitabine <=> pentan-1-ol + CO(2) + 5'-Deoxy-5-fluorocytidine  (intracellular)
   Genes: CELE_C52A10_2 or CELE_F13H6_3 or CELE_F13H6_4 or CELE_R12A1_4

14. 5'-deoxy-5-fluorocytidine aminohydrolase, EC 3.5.4.5
   H(+) + H2O + 5'-Deoxy-5-fluorocytidine <=> NH4(+) + 5'-Deoxy-5-fluorouridine  (intracellular)
   Genes: CELE_C47D2_2 or CELE_F49E8_4

15. ATP:5-fluorodeoxyuridine 5'-phosphotransferase, EC 2.7.1.21
   H(+) + F-dUMP + ADP <=> ATP + 5-fluoro-2'-deoxyuridine  (intracellular)
   Genes: CELE_Y43C5A_5

16. R08259, EC 2.4.1.17
   H(+) + UDP + SN-38G <=> SN-38 + UDP-alpha-D-glucuronate(3-)  (intracellular)
   Genes: CELE_B0310_5 or CELE_C17G1_3 or CELE_C18C4_3 or CELE_F35H8_6 or CELE_F39G3_1 or CELE_M88_1 or CELE_T04H1_7 or CELE_T04H1_8 or CELE_T07C5_1

17. SN38 glucuronide glucuronosohydrolase, EC 3.2.1.31
   H2O + SN-38G <=> D-glucopyranuronate + SN-38  (intracellular)
   Genes: CELE_Y105E8B_9

18. R08258, EC 3.1.1.1
   H2O + NPC <=> H(+) + 4-Amino-1-piperidinecarboxylic acid + SN-38  (intracellular)
   Genes: CELE_C52A10_2 or CELE_F13H6_3 or CELE_F13H6_4 or CELE_R12A1_4

19. R08255, EC 3.1.1.1
   H2O + Irinotecan <=> SN-38 + 1,4'-Bipiperidine-1'-carboxylic acid  (intracellular)
   Genes: CELE_C52A10_2 or CELE_F13H6_3 or CELE_F13H6_4 or CELE_R12A1_4

Genes: CELE_Y105E8B_5, CELE_ZC395_7, CELE_F55B11_1, CELE_ZK783_2, CELE_C25F6_3, CELE_C47E12_8, CELE_F13H8_7, CELE_T07C4_1, CELE_B0001_4, CELE_Y43C5A_5, CELE_T22D1_3, CELE_C47D2_2, CELE_F49E8_4, CELE_C52A10_2, CELE_F13H6_3, CELE_F13H6_4, CELE_R12A1_4, CELE_B0310_5, CELE_C17G1_3, CELE_C18C4_3, CELE_F35H8_6, CELE_F39G3_1, CELE_M88_1, CELE_T04H1_7, CELE_T04H1_8, CELE_T07C5_1, CELE_Y105E8B_9

Subsystem: Drug metabolism - other enzymes